Vitamin B6 metabolism in Helicobacter cetorum MIT 99-5656
Subsystem of KBase model GCF_000259275.1, a genome-scale metabolic model of Helicobacter cetorum MIT 99-5656. It holds 6 reactions and 6 genes.
The model file names no subsystems; reactions are grouped by the subsystem or pathway that their identifiers have in BiGG, VMH, KEGG or MetaCyc, so a group may be only a fragment of its pathway.

- 1-deoxy-D-xylulose5-phosphate + 3-Amino-2-oxopropyl phosphate -> 2 H2O + Phosphate + H+ + Pyridoxine phosphate in the cytosol. pyridoxine 5'-phosphate synthase (EC 2.6.99.2), encoded by HCD_RS03735.
- H2O + NAD + D-Erythrose4-phosphate -> NADH + 2 H+ + 4-Phosphoerythronate in the cytosol. D-erythrose 4-phosphate:NAD+ oxidoreductase (EC 1.2.1.72), encoded by HCD_RS05900 and HCD_RS04325.
- NAD + 4-(Phosphonooxy)-threonine <-> NADH + H+ + 2-Amino-3-oxo-4-phosphonooxybutyrate in the cytosol. NAD-dependent threonine 4-phosphate dehydrogenase (EC 1.1.1.262), encoded by HCD_RS03730.
- H2O + 4-(Phosphonooxy)-threonine -> Phosphate + 4-Hydroxy-L-threonine in the cytosol. O-Phospho-4-hydroxy-L-threonine phospho-lyase (adding water) (EC 4.2.3.1), encoded by HCD_RS03550.
- 2-Oxoglutarate + 4-(Phosphonooxy)-threonine <-> L-Glutamate + 2-Oxo-3-hydroxy-4-phosphobutanoate in the cytosol. O-Phospho-4-hydroxy-L-threonine:2-oxoglutarate aminotransferase (EC 2.6.1.52), encoded by HCD_RS06825.
- L-Glutamine + Glyceraldehyde3-phosphate + D-Ribulose5-phosphate -> 3 H2O + Phosphate + Pyridoxal phosphate + L-Glutamate + H+ in the cytosol. Pyridoxal 5-phosphate synthase, no gene assigned.

Genes: HCD_RS03735, HCD_RS05900, HCD_RS04325, HCD_RS03730, HCD_RS03550, HCD_RS06825